One subsystem of Slividans (jrvalverde/adyn), a genome-scale metabolic model of Streptomyces coelicolor A3(2): 16 reactions and 28 genes.

reaction | equation | compartment | EC | gene rule | PMID
aconitate isomerase (spontaneous) | trans-Aconitate <-> cis-Aconitate | cytoplasm | 5.3.3.7 | none (spontaneous) | -
Trans-aconitate methyltransferase | S-Adenosyl-L-methionine + trans-Aconitate -> S-Adenosyl-L-homocysteine + E-3-carboxy-2-pentenedioate 6-methyl ester | cytoplasm | 2.1.1.144 | SCO3132 | -
ATP maintenance requirement | H2O + ATP -> H+ + ADP + Phosphate | cytoplasm | 3.6.1.15, 3.6.1.3, 3.6.1.5 | - | -
catalase | 2 Hydrogen peroxide -> 2 H2O + O2 | cytoplasm | 1.11.1.6 | SCO0379 or SCO0560 or (SCO0666 and SCO2529) or SCO6204 or SCO7590 | -
crotonyl-CoA carboxylase/reductase | NADPH + CO2 + Crotonoyl-CoA -> NADP+ + (2S)-ethylmalonyl-CoA | cytoplasm | 1.3.1.85 | SCO6473 | -
ethylmalonyl-CoA epimerase | (2S)-ethylmalonyl-CoA <-> (2R)-ethylmalonyl-CoA | cytoplasm | 5.1.99.1 | SCO5398 | -
(2R)-ethylmalonyl-CoA CoA-carbonylmutase | (2R)-ethylmalonyl-CoA <-> (2S)-methylsuccinyl-CoA | cytoplasm | - | SCO6472 | -
choline dehydrogenase | NAD+ + Choline -> H+ + NADH + Betaine aldehyde | cytoplasm | 1.1.99.1 | SCO4829 | -
betaine-aldehyde dehydrogenase | H2O + NAD+ + Betaine aldehyde -> 2 H+ + NADH + Glycine betaine | cytoplasm | 1.2.1.8 | SCO4828 | -
betaine-aldehyde dehydrogenase | NADP+ + H2O + Betaine aldehyde -> NADPH + 2 H+ + Glycine betaine | cytoplasm | 1.2.1.8 | SCO4828 | -
glutathione peridoxase | Hydrogen peroxide + 2 Reduced glutathione -> 2 H2O + Oxidized glutathione | cytoplasm | 1.11.1.9 | SCO4444 | -
HCO3 equilibration reaction | H2O + CO2 <-> H+ + Bicarbonate | cytoplasm | 4.2.1.1 | SCO2093 or SCO3562 or SCO3721 or SCO6055 | -
Peroxidase (multiple substrates) | Hydrogen peroxide + Methanol -> 2 H2O + Formaldehyde | cytoplasm | 1.11.1.7 | SCO0560 | -
superoxide dismutase | 2 H+ + 2 Superoxide anion -> O2 + Hydrogen peroxide | cytoplasm | 1.15.1.1 | SCO0999 or SCO2633 or SCO5254 | -
hydrogen peroxide reductase (thioredoxin) | Hydrogen peroxide + Reduced thioredoxin -> 2 H2O + Oxidized thioredoxin | cytoplasm | 1.11.1.15, 1.11.1.16 | ((SCO2901 or SCO7353) and (SCO0885 or SCO3889 or SCO5419 or SCO5438)) or SCO4444 | -
uricase | 2 H2O + O2 + Urate -> CO2 + Hydrogen peroxide + Allantoin | cytoplasm | 1.7.3.3 | SCO6210 and SCO6211 | -

Genes: SCO3132, SCO4828, SCO0379, SCO0560, SCO0666, SCO2529, SCO6204, SCO7590, SCO6473, SCO4829, SCO6472, SCO5398, SCO4444, SCO2093, SCO3562, SCO3721, SCO6055, SCO0999, SCO2633, SCO5254, SCO2901, SCO7353, SCO0885, SCO3889, SCO5419, SCO5438, SCO6210, SCO6211

Subsystem: Unassigned